L-glutamate metabolism II (SMP0532572)

Organism: Edwardsiella tarda ATCC 23685
Category: Metabolite Pathway / Metabolic
Propagated by homology from SMP0001900